A KEGG organism pathway
Organism: Acetobacter pasteurianus IFO 3283-01 (Prokaryotes > Bacteria > Alphaproteobacteria > Acetobacter)
Projected from a reference pathway through KEGG orthologs, so not all of it need apply to this organism.

Genes:
APA01_04760: hypothetical protein [K02394]
rpoD (APA01_09910): DNA-directed RNA polymerase sigma factor RpoD [K03086]

Name of this pathway: Flagellar assembly - Acetobacter pasteurianus IFO 3283-01
KEGG pathway apt02040
Class: Cellular Processes > Cell motility
